1496.3079.PATRIC.KEGGprot.bhi (csbl/cdifficile_diet_interactions): Styrene degradation
Organism: an organism or community that the file does not name
3 reactions and 6 genes.
The model file names no subsystems; reactions are grouped by the subsystem or pathway that their identifiers have in BiGG, VMH, KEGG or MetaCyc, so a group may be only a fragment of its pathway.
Identifiers like fbt:D770_25305 are KEGG genes, often of other species, which seem to stand in for this genome's matching genes.

reaction | equation | compartment | EC | gene rule | PMID
rxn38278_c: Acrylamidase | Acrylamide + H2O → Acrylate + NH3 | cytosol | 3.5.1.4 | fbt:D770_25305 or lagg:B0E33_10030 or vei:Veis_0353 | -
rxn31354_c: NIT2 (NITRILASE 2) | NH3 + PACT → Benzyl cyanide + 2 H2O + H+ | cytosol | 3.5.5.1 | lrs:PX52LOC_04805 or cdf:CD630_28420 | -
rxn03663_c: 2-Hydroxy-6-oxoocta-2,4,7-trienoate formylhydrolase | 2-Hydroxy-6-oxoocta-2,4,7-trienoate + H2O → Oxopent-4-enoate + H+ + Acrylate | cytosol | 3.7.1.9 | pnp:IJ22_48610 | -